P2_F9 (Mvgnu/glyclact): Histidine metabolism
Organism: an organism or community that the file does not name
13 reactions and 15 genes.
The model file names no subsystems; reactions are grouped by the subsystem or pathway that their identifiers have in BiGG, VMH, KEGG or MetaCyc, so a group may be only a fragment of its pathway.

reaction | equation | compartment | EC | gene rule | PMID
PRPPS: Phosphoribosylpyrophosphate synthetase | ATP + Alpha-D-Ribose 5-phosphate <=> AMP + H+ + 5-Phospho-alpha-D-ribose 1-diphosphate | cytosol | 2.7.6.1 | MMFFGEPD_05599 | -
ATPPRT: ATP phosphoribosyltransferase | ATP + 5-Phospho-alpha-D-ribose 1-diphosphate => Diphosphate + 1-(5-Phosphoribosyl)-ATP | cytosol | 2.4.2.17 | MMFFGEPD_05695 | -
PRATPP: Phosphoribosyl-ATP pyrophosphatase | H2O + 1-(5-Phosphoribosyl)-ATP => H+ + Diphosphate + 1-(5-Phosphoribosyl)-AMP | cytosol | 3.6.1.31 | MMFFGEPD_05605 or MMFFGEPD_05701 or MMFFGEPD_05702 | -
PRAMPC: Phosphoribosyl-AMP cyclohydrolase | H2O + 1-(5-Phosphoribosyl)-AMP => 1-(5-Phosphoribosyl)-5-[(5-phosphoribosylamino)methylideneamino]imidazole-4-carboxamide | cytosol | 3.5.4.19 | MMFFGEPD_05701 or MMFFGEPD_05702 | -
PRMICI: 1-(5-phosphoribosyl)-5-[(5-phosphoribosylamino)methylideneamino)imidazole-4-carboxamide isomerase | 1-(5-Phosphoribosyl)-5-[(5-phosphoribosylamino)methylideneamino]imidazole-4-carboxamide <=> 5-[(5-phospho-1-deoxyribulos-1-ylamino)methylideneamino]-1-(5-phosphoribosyl)imidazole-4-carboxamide | cytosol | 5.3.1.16 | MMFFGEPD_05699 | -
IG3PS: Imidazole-glycerol-3-phosphate synthase | L-Glutamine + 5-[(5-phospho-1-deoxyribulos-1-ylamino)methylideneamino]-1-(5-phosphoribosyl)imidazole-4-carboxamide => 5-Amino-1-(5-Phospho-D-ribosyl)imidazole-4-carboxamide + D-erythro-1-(Imidazol-4-yl)glycerol 3-phosphate + L-Glutamate + H+ | cytosol | 2.4.2.-, 4.1.3.- | MMFFGEPD_05700 or (MMFFGEPD_05698 and MMFFGEPD_05700) | -
IGPDH: Imidazoleglycerol-phosphate dehydratase | D-erythro-1-(Imidazol-4-yl)glycerol 3-phosphate => H2O + 3-(Imidazol-4-yl)-2-oxopropyl phosphate | cytosol | 4.2.1.19 | MMFFGEPD_05697 | -
HSTPT: Histidinol-phosphate transaminase | L-Glutamate + 3-(Imidazol-4-yl)-2-oxopropyl phosphate => 2-Oxoglutarate + L-Histidinol phosphate | cytosol | 2.6.1.9 | MMFFGEPD_02571 | -
HISTP: Histidinol-phosphatase | H2O + L-Histidinol phosphate => L-Histidinol + Phosphate | cytosol | 3.1.3.15 | MMFFGEPD_05697 or MMFFGEPD_05703 | -
HISTD: Histidinol dehydrogenase | H2O + L-Histidinol + 2 NAD+ => 3 H+ + L-Histidine + 2 NADH | cytosol | 1.1.1.23 | MMFFGEPD_05696 | -
HISDr: Histidase r | L-Histidine => Ammonium + Urocanate | cytosol | 4.3.1.3 | MMFFGEPD_05307 | -
URCN: Urocanase | H2O + Urocanate => 4-Imidazolone-5-propanoate | cytosol | 4.2.1.49 | MMFFGEPD_05308 | -
IZPN: Imidazolonepropionase | 4-Imidazolone-5-propanoate + H2O => N-Formimidoyl-L-glutamate | cytosol | 3.5.2.7 | MMFFGEPD_03976 | -

Genes: MMFFGEPD_05695, MMFFGEPD_05307, MMFFGEPD_05696, MMFFGEPD_05697, MMFFGEPD_05703, MMFFGEPD_02571, MMFFGEPD_05700, MMFFGEPD_05698, MMFFGEPD_03976, MMFFGEPD_05701, MMFFGEPD_05702, MMFFGEPD_05605, MMFFGEPD_05699, MMFFGEPD_05599, MMFFGEPD_05308